Leukotriene metabolism in Homo sapiens (part 4 of 4)
Subsystem of ecModel (SysBioChalmers/EnzymeConstrained_humanModels), a genome-scale metabolic model of Homo sapiens. It holds 883 reactions and 111 genes.

- 6,7-dihydro-5-oxo-LTB4 + H+ + NADPH -> pmet_HMR_1154 in the mitochondria. (arm), encoded by CYP1B1 or CYP2U1 or CYP2S1 or CYP3A7-CYP3A51P.
- 2.1786e-05 prot_Q16678 [extracellular] + pmet_HMR_1154 [mitochondria] -> 6,7-dihydro-LTB4 [mitochondria] + NADP+ [mitochondria]. (No1), encoded by CYP1B1.
- 6,7-dihydro-LTB4 + NADP+ -> pmet_HMR_1154_REV in the mitochondria. (reversible) (arm), encoded by CYP1B1 or CYP2U1 or CYP2S1 or CYP3A7-CYP3A51P.
- 2.2694e-06 prot_Q16678 [extracellular] + pmet_HMR_1154_REV [mitochondria] -> 6,7-dihydro-5-oxo-LTB4 [mitochondria] + H+ [mitochondria] + NADPH [mitochondria]. (reversible) (No1), encoded by CYP1B1.
- 6,7-dihydro-5-oxo-LTB4 + NADP+ -> pmet_HMR_1150_REV in the mitochondria. (reversible) (arm), encoded by CYP1B1 or CYP2U1 or CYP2S1 or CYP3A7-CYP3A51P.
- 2.2694e-06 prot_Q16678 [extracellular] + pmet_HMR_1150_REV [mitochondria] -> 5-oxo-6-trans-LTB4 [mitochondria] + H+ [mitochondria] + NADPH [mitochondria]. (reversible) (No1), encoded by CYP1B1.
- 2.2694e-06 prot_Q7Z449 [extracellular] + pmet_HMR_1150_REV [mitochondria] -> 5-oxo-6-trans-LTB4 [mitochondria] + H+ [mitochondria] + NADPH [mitochondria]. (reversible) (No2), encoded by CYP2U1.
- 2.2694e-06 prot_Q96SQ9 [extracellular] + pmet_HMR_1150_REV [mitochondria] -> 5-oxo-6-trans-LTB4 [mitochondria] + H+ [mitochondria] + NADPH [mitochondria]. (reversible) (No3), encoded by CYP2S1.
- 6,7-dihydro-5-oxo-LTB4 + ATP + CoA -> pmet_HMR_1158_REV in the mitochondria. (reversible) (arm), encoded by ACSL4 or ACSL3 or ACSL1.
- 0.0095785 prot_O60488 [extracellular] + pmet_HMR_1158_REV [mitochondria] -> 5-oxo-12(R)-hydroxy-eicosa-(8E,10E,14Z)-trienoyl-CoA [mitochondria] + AMP [mitochondria] + PPi [mitochondria]. (reversible) (No1), encoded by ACSL4.
- 5-oxo-12(R)-hydroxy-eicosa-(8E,10E,14Z)-trienoyl-CoA + AMP + PPi -> pmet_HMR_1158 in the mitochondria. (arm), encoded by ACSL4 or ACSL3 or ACSL1.
- 0.00023148 prot_O60488 [extracellular] + pmet_HMR_1158 [mitochondria] -> 6,7-dihydro-5-oxo-LTB4 [mitochondria] + ATP [mitochondria] + CoA [mitochondria]. (No1), encoded by ACSL4.
- 0.00023148 prot_O95573 [extracellular] + pmet_HMR_1158 [mitochondria] -> 6,7-dihydro-5-oxo-LTB4 [mitochondria] + ATP [mitochondria] + CoA [mitochondria]. (No2), encoded by ACSL3.
- 0.00023148 prot_P33121 [extracellular] + pmet_HMR_1158 [mitochondria] -> 6,7-dihydro-5-oxo-LTB4 [mitochondria] + ATP [mitochondria] + CoA [mitochondria]. (No3), encoded by ACSL1.
- 5-oxo-12(R)-hydroxy-eicosa-(8E,10E,14Z)-trienoyl-CoA + O2 -> pmet_HMR_1161 in the mitochondria. (arm), encoded by ACOX3 or ACOX1.
- 12.8601 prot_O15254 [extracellular] + pmet_HMR_1161 [mitochondria] -> 5-oxo-12(R)-hydroxy-eicosa-(2E,8E,10E,14Z)-tetraenoyl-CoA [mitochondria] + H2O2 [mitochondria]. (No1), encoded by ACOX3.
- 5-oxo-12(R)-hydroxy-eicosa-(2E,8E,10E,14Z)-tetraenoyl-CoA [mitochondria] + H2O [mitochondria] + 4.9017e-08 prot_P30084 [extracellular] + 4.9017e-08 prot_P40939 [extracellular] + 4.9017e-08 prot_Q08426 [extracellular] -> 3(S),12(R)-dihydroxy-5-oxo-eicosa-(8E,10E,14Z)-trienoyl-CoA [mitochondria]. (No1), encoded by HADHA and EHHADH and ECHS1.
- 3(S),12(R)-dihydroxy-5-oxo-eicosa-(8E,10E,14Z)-trienoyl-CoA [mitochondria] + NAD+ [mitochondria] + 1.5288e-07 prot_P40939 [extracellular] + 1.5288e-07 prot_Q16836 [extracellular] + 1.5288e-07 prot_Q99714 [extracellular] -> 3,5-dioxo-12(R)-hydroxy-eicosa-(8E,10E,14Z)-trienoyl-CoA [mitochondria] + H+ [mitochondria] + NADH [mitochondria]. (No1), encoded by HSD17B10 and HADHA and HADH.
- 3,5-dioxo-12(R)-hydroxy-eicosa-(8E,10E,14Z)-trienoyl-CoA [mitochondria] + CoA [mitochondria] + 1.8769e-05 prot_P40939 [extracellular] + 1.8769e-05 prot_P42765 [extracellular] + 1.8769e-05 prot_P55084 [extracellular] -> 3-oxo-10(R)-hydroxy-octadeca-(6E,8E,12Z)-trienoyl-CoA [mitochondria] + acetyl-CoA [mitochondria]. (No1), encoded by HADHA and HADHB and ACAA2.
- 3-oxo-10(R)-hydroxy-octadeca-(6E,8E,12Z)-trienoyl-CoA + H2O -> pmet_HMR_1170 in the mitochondria. (arm), encoded by ACOT7 or ACOT2 or ACOT1.
- 8.4175e-07 prot_O00154 [extracellular] + pmet_HMR_1170 [mitochondria] -> 3-oxo-10(R)-hydroxy-octadeca-(6E,8E,12Z)-trienoate [mitochondria] + CoA [mitochondria] + H+ [mitochondria]. (No1), encoded by ACOT7.
- 8.4175e-07 prot_P49753 [extracellular] + pmet_HMR_1170 [mitochondria] -> 3-oxo-10(R)-hydroxy-octadeca-(6E,8E,12Z)-trienoate [mitochondria] + CoA [mitochondria] + H+ [mitochondria]. (No2), encoded by ACOT2.
- 8.4175e-07 prot_Q86TX2 [extracellular] + pmet_HMR_1170 [mitochondria] -> 3-oxo-10(R)-hydroxy-octadeca-(6E,8E,12Z)-trienoate [mitochondria] + CoA [mitochondria] + H+ [mitochondria]. (No3), encoded by ACOT1.
- 12.8601 prot_Q15067 [extracellular] + pmet_HMR_1161 [mitochondria] -> 5-oxo-12(R)-hydroxy-eicosa-(2E,8E,10E,14Z)-tetraenoyl-CoA [mitochondria] + H2O2 [mitochondria]. (No2), encoded by ACOX1.
- 0.0095785 prot_O95573 [extracellular] + pmet_HMR_1158_REV [mitochondria] -> 5-oxo-12(R)-hydroxy-eicosa-(8E,10E,14Z)-trienoyl-CoA [mitochondria] + AMP [mitochondria] + PPi [mitochondria]. (reversible) (No2), encoded by ACSL3.
- 0.0095785 prot_P33121 [extracellular] + pmet_HMR_1158_REV [mitochondria] -> 5-oxo-12(R)-hydroxy-eicosa-(8E,10E,14Z)-trienoyl-CoA [mitochondria] + AMP [mitochondria] + PPi [mitochondria]. (reversible) (No3), encoded by ACSL1.
- 2.2694e-06 prot_Q7Z449 [extracellular] + pmet_HMR_1154_REV [mitochondria] -> 6,7-dihydro-5-oxo-LTB4 [mitochondria] + H+ [mitochondria] + NADPH [mitochondria]. (reversible) (No2), encoded by CYP2U1.
- 2.2694e-06 prot_Q96SQ9 [extracellular] + pmet_HMR_1154_REV [mitochondria] -> 6,7-dihydro-5-oxo-LTB4 [mitochondria] + H+ [mitochondria] + NADPH [mitochondria]. (reversible) (No3), encoded by CYP2S1.
- 2.1786e-05 prot_Q7Z449 [extracellular] + pmet_HMR_1154 [mitochondria] -> 6,7-dihydro-LTB4 [mitochondria] + NADP+ [mitochondria]. (No2), encoded by CYP2U1.
- 2.1786e-05 prot_Q96SQ9 [extracellular] + pmet_HMR_1154 [mitochondria] -> 6,7-dihydro-LTB4 [mitochondria] + NADP+ [mitochondria]. (No3), encoded by CYP2S1.
- 2.1786e-05 prot_Q7Z449 [extracellular] + pmet_HMR_1150 [mitochondria] -> 6,7-dihydro-5-oxo-LTB4 [mitochondria] + NADP+ [mitochondria]. (No2), encoded by CYP2U1.
- 2.1786e-05 prot_Q96SQ9 [extracellular] + pmet_HMR_1150 [mitochondria] -> 6,7-dihydro-5-oxo-LTB4 [mitochondria] + NADP+ [mitochondria]. (No3), encoded by CYP2S1.
- 1.1431e-06 prot_P16152 [extracellular] + pmet_HMR_1147_REV [mitochondria] -> 5-oxo-6-trans-LTB4 [mitochondria] + H+ [mitochondria] + NADPH [mitochondria]. (reversible) (No2), encoded by CBR1.
- 1.1431e-06 prot_O75828 [extracellular] + pmet_HMR_1147_REV [mitochondria] -> 5-oxo-6-trans-LTB4 [mitochondria] + H+ [mitochondria] + NADPH [mitochondria]. (reversible) (No3), encoded by CBR3.
- 1.5518e-06 prot_P16152 [extracellular] + pmet_HMR_1147 [mitochondria] -> 6-trans-LTB4 [mitochondria] + NADP+ [mitochondria]. (No2), encoded by CBR1.
- 1.5518e-06 prot_O75828 [extracellular] + pmet_HMR_1147 [mitochondria] -> 6-trans-LTB4 [mitochondria] + NADP+ [mitochondria]. (No3), encoded by CBR3.
- 5-oxo-6-trans-LTB4 + H+ + NADPH -> pmet_HMR_1148 in the peroxisome. (arm), encoded by DHRS4 or CBR1 or CBR3.
- 1.5518e-06 prot_Q9BTZ2 [extracellular] + pmet_HMR_1148 [peroxisome] -> 6-trans-LTB4 [peroxisome] + NADP+ [peroxisome]. (No1), encoded by DHRS4.
- 6-trans-LTB4 + NADP+ -> pmet_HMR_1148_REV in the peroxisome. (reversible) (arm), encoded by DHRS4 or CBR1 or CBR3.
- 1.1431e-06 prot_Q9BTZ2 [extracellular] + pmet_HMR_1148_REV [peroxisome] -> 5-oxo-6-trans-LTB4 [peroxisome] + H+ [peroxisome] + NADPH [peroxisome]. (reversible) (No1), encoded by DHRS4.
- 5-oxo-6-trans-LTB4 + H+ + NADPH -> pmet_HMR_1152 in the peroxisome. (arm), encoded by CYP1B1 or CYP2U1 or CYP2S1 or CYP3A7-CYP3A51P.
- 2.1786e-05 prot_Q16678 [extracellular] + pmet_HMR_1152 [peroxisome] -> 6,7-dihydro-5-oxo-LTB4 [peroxisome] + NADP+ [peroxisome]. (No1), encoded by CYP1B1.
- 6,7-dihydro-5-oxo-LTB4 + H+ + NADPH -> pmet_HMR_1156 in the peroxisome. (arm), encoded by CYP1B1 or CYP2U1 or CYP2S1 or CYP3A7-CYP3A51P.
- 2.1786e-05 prot_Q16678 [extracellular] + pmet_HMR_1156 [peroxisome] -> 6,7-dihydro-LTB4 [peroxisome] + NADP+ [peroxisome]. (No1), encoded by CYP1B1.
- 6,7-dihydro-LTB4 + NADP+ -> pmet_HMR_1156_REV in the peroxisome. (reversible) (arm), encoded by CYP1B1 or CYP2U1 or CYP2S1 or CYP3A7-CYP3A51P.
- 2.2694e-06 prot_Q16678 [extracellular] + pmet_HMR_1156_REV [peroxisome] -> 6,7-dihydro-5-oxo-LTB4 [peroxisome] + H+ [peroxisome] + NADPH [peroxisome]. (reversible) (No1), encoded by CYP1B1.
- 6,7-dihydro-5-oxo-LTB4 + NADP+ -> pmet_HMR_1152_REV in the peroxisome. (reversible) (arm), encoded by CYP1B1 or CYP2U1 or CYP2S1 or CYP3A7-CYP3A51P.
- 2.2694e-06 prot_Q16678 [extracellular] + pmet_HMR_1152_REV [peroxisome] -> 5-oxo-6-trans-LTB4 [peroxisome] + H+ [peroxisome] + NADPH [peroxisome]. (reversible) (No1), encoded by CYP1B1.
- 2.2694e-06 prot_Q7Z449 [extracellular] + pmet_HMR_1152_REV [peroxisome] -> 5-oxo-6-trans-LTB4 [peroxisome] + H+ [peroxisome] + NADPH [peroxisome]. (reversible) (No2), encoded by CYP2U1.
- 2.2694e-06 prot_Q96SQ9 [extracellular] + pmet_HMR_1152_REV [peroxisome] -> 5-oxo-6-trans-LTB4 [peroxisome] + H+ [peroxisome] + NADPH [peroxisome]. (reversible) (No3), encoded by CYP2S1.
- 6,7-dihydro-5-oxo-LTB4 + ATP + CoA -> pmet_HMR_1160_REV in the peroxisome. (reversible) (arm), encoded by ACSL4 or ACSL3 or ACSL1.
- 0.0095785 prot_O60488 [extracellular] + pmet_HMR_1160_REV [peroxisome] -> 5-oxo-12(R)-hydroxy-eicosa-(8E,10E,14Z)-trienoyl-CoA [peroxisome] + AMP [peroxisome] + PPi [peroxisome]. (reversible) (No1), encoded by ACSL4.
- 5-oxo-12(R)-hydroxy-eicosa-(8E,10E,14Z)-trienoyl-CoA + AMP + PPi -> pmet_HMR_1160 in the peroxisome. (arm), encoded by ACSL4 or ACSL3 or ACSL1.
- 0.00023148 prot_O60488 [extracellular] + pmet_HMR_1160 [peroxisome] -> 6,7-dihydro-5-oxo-LTB4 [peroxisome] + ATP [peroxisome] + CoA [peroxisome]. (No1), encoded by ACSL4.
- 0.00023148 prot_O95573 [extracellular] + pmet_HMR_1160 [peroxisome] -> 6,7-dihydro-5-oxo-LTB4 [peroxisome] + ATP [peroxisome] + CoA [peroxisome]. (No2), encoded by ACSL3.
- 0.00023148 prot_P33121 [extracellular] + pmet_HMR_1160 [peroxisome] -> 6,7-dihydro-5-oxo-LTB4 [peroxisome] + ATP [peroxisome] + CoA [peroxisome]. (No3), encoded by ACSL1.
- 5-oxo-12(R)-hydroxy-eicosa-(8E,10E,14Z)-trienoyl-CoA + O2 -> pmet_HMR_1162 in the peroxisome. (arm), encoded by ACOX3 or ACOX1.
- 12.8601 prot_O15254 [extracellular] + pmet_HMR_1162 [peroxisome] -> 5-oxo-12(R)-hydroxy-eicosa-(2E,8E,10E,14Z)-tetraenoyl-CoA [peroxisome] + H2O2 [peroxisome]. (No1), encoded by ACOX3.
- 5-oxo-12(R)-hydroxy-eicosa-(2E,8E,10E,14Z)-tetraenoyl-CoA [peroxisome] + H2O [peroxisome] + 1.5288e-07 prot_P40939 [extracellular] + 1.5288e-07 prot_Q08426 [extracellular] + 1.5288e-07 prot_O75521 [extracellular] + 1.5288e-07 prot_P42126 [extracellular] -> 3(S),12(R)-dihydroxy-5-oxo-eicosa-(8E,10E,14Z)-trienoyl-CoA [peroxisome]. (No1), encoded by HADHA and EHHADH and ECI1 and ECI2.
- 3(S),12(R)-dihydroxy-5-oxo-eicosa-(8E,10E,14Z)-trienoyl-CoA [peroxisome] + NAD+ [peroxisome] + 1.5288e-07 prot_Q08426 [extracellular] + 1.5288e-07 prot_P09110 [extracellular] + 1.5288e-07 prot_P51659 [extracellular] -> 3,5-dioxo-12(R)-hydroxy-eicosa-(8E,10E,14Z)-trienoyl-CoA [peroxisome] + H+ [peroxisome] + NADH [peroxisome]. (No1), encoded by ACAA1 and EHHADH and HSD17B4.
- 3,5-dioxo-12(R)-hydroxy-eicosa-(8E,10E,14Z)-trienoyl-CoA [peroxisome] + CoA [peroxisome] + 1.8769e-05 prot_P09110 [extracellular] + 1.8769e-05 prot_Q9ULV0 [extracellular] -> 3-oxo-10(R)-hydroxy-octadeca-(6E,8E,12Z)-trienoyl-CoA [peroxisome] + acetyl-CoA [peroxisome]. (No1), encoded by ACAA1 and MYO5B.
- 3-oxo-10(R)-hydroxy-octadeca-(6E,8E,12Z)-trienoyl-CoA + H2O -> pmet_HMR_1171 in the peroxisome. (arm), encoded by ACOT7 or ACOT2 or ACOT1.
- 8.4175e-07 prot_O00154 [extracellular] + pmet_HMR_1171 [peroxisome] -> 3-oxo-10(R)-hydroxy-octadeca-(6E,8E,12Z)-trienoate [peroxisome] + CoA [peroxisome] + H+ [peroxisome]. (No1), encoded by ACOT7.
- 8.4175e-07 prot_P49753 [extracellular] + pmet_HMR_1171 [peroxisome] -> 3-oxo-10(R)-hydroxy-octadeca-(6E,8E,12Z)-trienoate [peroxisome] + CoA [peroxisome] + H+ [peroxisome]. (No2), encoded by ACOT2.
- 8.4175e-07 prot_Q86TX2 [extracellular] + pmet_HMR_1171 [peroxisome] -> 3-oxo-10(R)-hydroxy-octadeca-(6E,8E,12Z)-trienoate [peroxisome] + CoA [peroxisome] + H+ [peroxisome]. (No3), encoded by ACOT1.
- 12.8601 prot_Q15067 [extracellular] + pmet_HMR_1162 [peroxisome] -> 5-oxo-12(R)-hydroxy-eicosa-(2E,8E,10E,14Z)-tetraenoyl-CoA [peroxisome] + H2O2 [peroxisome]. (No2), encoded by ACOX1.
- 0.0095785 prot_O95573 [extracellular] + pmet_HMR_1160_REV [peroxisome] -> 5-oxo-12(R)-hydroxy-eicosa-(8E,10E,14Z)-trienoyl-CoA [peroxisome] + AMP [peroxisome] + PPi [peroxisome]. (reversible) (No2), encoded by ACSL3.
- 0.0095785 prot_P33121 [extracellular] + pmet_HMR_1160_REV [peroxisome] -> 5-oxo-12(R)-hydroxy-eicosa-(8E,10E,14Z)-trienoyl-CoA [peroxisome] + AMP [peroxisome] + PPi [peroxisome]. (reversible) (No3), encoded by ACSL1.
- 2.2694e-06 prot_Q7Z449 [extracellular] + pmet_HMR_1156_REV [peroxisome] -> 6,7-dihydro-5-oxo-LTB4 [peroxisome] + H+ [peroxisome] + NADPH [peroxisome]. (reversible) (No2), encoded by CYP2U1.
- 2.2694e-06 prot_Q96SQ9 [extracellular] + pmet_HMR_1156_REV [peroxisome] -> 6,7-dihydro-5-oxo-LTB4 [peroxisome] + H+ [peroxisome] + NADPH [peroxisome]. (reversible) (No3), encoded by CYP2S1.
- 2.1786e-05 prot_Q7Z449 [extracellular] + pmet_HMR_1156 [peroxisome] -> 6,7-dihydro-LTB4 [peroxisome] + NADP+ [peroxisome]. (No2), encoded by CYP2U1.
- 2.1786e-05 prot_Q96SQ9 [extracellular] + pmet_HMR_1156 [peroxisome] -> 6,7-dihydro-LTB4 [peroxisome] + NADP+ [peroxisome]. (No3), encoded by CYP2S1.
- 2.1786e-05 prot_Q7Z449 [extracellular] + pmet_HMR_1152 [peroxisome] -> 6,7-dihydro-5-oxo-LTB4 [peroxisome] + NADP+ [peroxisome]. (No2), encoded by CYP2U1.
- 2.1786e-05 prot_Q96SQ9 [extracellular] + pmet_HMR_1152 [peroxisome] -> 6,7-dihydro-5-oxo-LTB4 [peroxisome] + NADP+ [peroxisome]. (No3), encoded by CYP2S1.
- 1.1431e-06 prot_P16152 [extracellular] + pmet_HMR_1148_REV [peroxisome] -> 5-oxo-6-trans-LTB4 [peroxisome] + H+ [peroxisome] + NADPH [peroxisome]. (reversible) (No2), encoded by CBR1.
- 1.1431e-06 prot_O75828 [extracellular] + pmet_HMR_1148_REV [peroxisome] -> 5-oxo-6-trans-LTB4 [peroxisome] + H+ [peroxisome] + NADPH [peroxisome]. (reversible) (No3), encoded by CBR3.
- 1.5518e-06 prot_P16152 [extracellular] + pmet_HMR_1148 [peroxisome] -> 6-trans-LTB4 [peroxisome] + NADP+ [peroxisome]. (No2), encoded by CBR1.
- 1.5518e-06 prot_O75828 [extracellular] + pmet_HMR_1148 [peroxisome] -> 6-trans-LTB4 [peroxisome] + NADP+ [peroxisome]. (No3), encoded by CBR3.
- 5-oxo-6-trans-LTB4 + H+ + NADPH -> pmet_HMR_1151 in the endoplasmic reticulum. (arm), encoded by CYP1B1 or CYP2U1 or CYP2S1 or CYP3A7-CYP3A51P.
- 2.1786e-05 prot_Q16678 [extracellular] + pmet_HMR_1151 [endoplasmic reticulum] -> 6,7-dihydro-5-oxo-LTB4 [endoplasmic reticulum] + NADP+ [endoplasmic reticulum]. (No1), encoded by CYP1B1.
- 6,7-dihydro-5-oxo-LTB4 + H+ + NADPH -> pmet_HMR_1155 in the endoplasmic reticulum. (arm), encoded by CYP1B1 or CYP2U1 or CYP2S1 or CYP3A7-CYP3A51P.
- 2.1786e-05 prot_Q16678 [extracellular] + pmet_HMR_1155 [endoplasmic reticulum] -> 6,7-dihydro-LTB4 [endoplasmic reticulum] + NADP+ [endoplasmic reticulum]. (No1), encoded by CYP1B1.
- 6,7-dihydro-LTB4 + NADP+ -> pmet_HMR_1155_REV in the endoplasmic reticulum. (reversible) (arm), encoded by CYP1B1 or CYP2U1 or CYP2S1 or CYP3A7-CYP3A51P.
- 2.2694e-06 prot_Q16678 [extracellular] + pmet_HMR_1155_REV [endoplasmic reticulum] -> 6,7-dihydro-5-oxo-LTB4 [endoplasmic reticulum] + H+ [endoplasmic reticulum] + NADPH [endoplasmic reticulum]. (reversible) (No1), encoded by CYP1B1.
- 6,7-dihydro-5-oxo-LTB4 + NADP+ -> pmet_HMR_1151_REV in the endoplasmic reticulum. (reversible) (arm), encoded by CYP1B1 or CYP2U1 or CYP2S1 or CYP3A7-CYP3A51P.
- 2.2694e-06 prot_Q16678 [extracellular] + pmet_HMR_1151_REV [endoplasmic reticulum] -> 5-oxo-6-trans-LTB4 [endoplasmic reticulum] + H+ [endoplasmic reticulum] + NADPH [endoplasmic reticulum]. (reversible) (No1), encoded by CYP1B1.
- 2.2694e-06 prot_Q7Z449 [extracellular] + pmet_HMR_1151_REV [endoplasmic reticulum] -> 5-oxo-6-trans-LTB4 [endoplasmic reticulum] + H+ [endoplasmic reticulum] + NADPH [endoplasmic reticulum]. (reversible) (No2), encoded by CYP2U1.
- 2.2694e-06 prot_Q96SQ9 [extracellular] + pmet_HMR_1151_REV [endoplasmic reticulum] -> 5-oxo-6-trans-LTB4 [endoplasmic reticulum] + H+ [endoplasmic reticulum] + NADPH [endoplasmic reticulum]. (reversible) (No3), encoded by CYP2S1.
- 6,7-dihydro-5-oxo-LTB4 + ATP + CoA -> pmet_HMR_1159_REV in the endoplasmic reticulum. (reversible) (arm), encoded by ACSL4 or ACSL3 or ACSL1.
- 0.0095785 prot_O60488 [extracellular] + pmet_HMR_1159_REV [endoplasmic reticulum] -> 5-oxo-12(R)-hydroxy-eicosa-(8E,10E,14Z)-trienoyl-CoA [endoplasmic reticulum] + AMP [endoplasmic reticulum] + PPi [endoplasmic reticulum]. (reversible) (No1), encoded by ACSL4.
- 5-oxo-12(R)-hydroxy-eicosa-(8E,10E,14Z)-trienoyl-CoA + AMP + PPi -> pmet_HMR_1159 in the endoplasmic reticulum. (arm), encoded by ACSL4 or ACSL3 or ACSL1.
- 0.00023148 prot_O60488 [extracellular] + pmet_HMR_1159 [endoplasmic reticulum] -> 6,7-dihydro-5-oxo-LTB4 [endoplasmic reticulum] + ATP [endoplasmic reticulum] + CoA [endoplasmic reticulum]. (No1), encoded by ACSL4.
- 0.00023148 prot_O95573 [extracellular] + pmet_HMR_1159 [endoplasmic reticulum] -> 6,7-dihydro-5-oxo-LTB4 [endoplasmic reticulum] + ATP [endoplasmic reticulum] + CoA [endoplasmic reticulum]. (No2), encoded by ACSL3.
- 0.00023148 prot_P33121 [extracellular] + pmet_HMR_1159 [endoplasmic reticulum] -> 6,7-dihydro-5-oxo-LTB4 [endoplasmic reticulum] + ATP [endoplasmic reticulum] + CoA [endoplasmic reticulum]. (No3), encoded by ACSL1.
- 0.0095785 prot_O95573 [extracellular] + pmet_HMR_1159_REV [endoplasmic reticulum] -> 5-oxo-12(R)-hydroxy-eicosa-(8E,10E,14Z)-trienoyl-CoA [endoplasmic reticulum] + AMP [endoplasmic reticulum] + PPi [endoplasmic reticulum]. (reversible) (No2), encoded by ACSL3.
- 0.0095785 prot_P33121 [extracellular] + pmet_HMR_1159_REV [endoplasmic reticulum] -> 5-oxo-12(R)-hydroxy-eicosa-(8E,10E,14Z)-trienoyl-CoA [endoplasmic reticulum] + AMP [endoplasmic reticulum] + PPi [endoplasmic reticulum]. (reversible) (No3), encoded by ACSL1.
- 2.2694e-06 prot_Q7Z449 [extracellular] + pmet_HMR_1155_REV [endoplasmic reticulum] -> 6,7-dihydro-5-oxo-LTB4 [endoplasmic reticulum] + H+ [endoplasmic reticulum] + NADPH [endoplasmic reticulum]. (reversible) (No2), encoded by CYP2U1.
- 2.2694e-06 prot_Q96SQ9 [extracellular] + pmet_HMR_1155_REV [endoplasmic reticulum] -> 6,7-dihydro-5-oxo-LTB4 [endoplasmic reticulum] + H+ [endoplasmic reticulum] + NADPH [endoplasmic reticulum]. (reversible) (No3), encoded by CYP2S1.
- 2.1786e-05 prot_Q7Z449 [extracellular] + pmet_HMR_1155 [endoplasmic reticulum] -> 6,7-dihydro-LTB4 [endoplasmic reticulum] + NADP+ [endoplasmic reticulum]. (No2), encoded by CYP2U1.
- 2.1786e-05 prot_Q96SQ9 [extracellular] + pmet_HMR_1155 [endoplasmic reticulum] -> 6,7-dihydro-LTB4 [endoplasmic reticulum] + NADP+ [endoplasmic reticulum]. (No3), encoded by CYP2S1.
- 2.1786e-05 prot_Q7Z449 [extracellular] + pmet_HMR_1151 [endoplasmic reticulum] -> 6,7-dihydro-5-oxo-LTB4 [endoplasmic reticulum] + NADP+ [endoplasmic reticulum]. (No2), encoded by CYP2U1.
- 2.1786e-05 prot_Q96SQ9 [extracellular] + pmet_HMR_1151 [endoplasmic reticulum] -> 6,7-dihydro-5-oxo-LTB4 [endoplasmic reticulum] + NADP+ [endoplasmic reticulum]. (No3), encoded by CYP2S1.
- 5-oxo-(6E)-12-epi-LTB4 + H+ + NADPH -> pmet_HMR_1191 in the mitochondria. (arm), encoded by DHRS4 or CBR1 or CBR3.
- 1.5518e-06 prot_Q9BTZ2 [extracellular] + pmet_HMR_1191 [mitochondria] -> 6-trans-12-epi-LTB4 [mitochondria] + NADP+ [mitochondria]. (No1), encoded by DHRS4.
- 6-trans-12-epi-LTB4 + NADP+ -> pmet_HMR_1191_REV in the mitochondria. (reversible) (arm), encoded by DHRS4 or CBR1 or CBR3.
- 1.1431e-06 prot_Q9BTZ2 [extracellular] + pmet_HMR_1191_REV [mitochondria] -> 5-oxo-(6E)-12-epi-LTB4 [mitochondria] + H+ [mitochondria] + NADPH [mitochondria]. (reversible) (No1), encoded by DHRS4.
- 5-oxo-(6E)-12-epi-LTB4 + H+ + NADPH -> pmet_HMR_1194 in the mitochondria. (arm), encoded by CYP1B1 or CYP2U1 or CYP2S1 or CYP3A7-CYP3A51P.
- 2.1786e-05 prot_Q16678 [extracellular] + pmet_HMR_1194 [mitochondria] -> 6,7-dihydro-5-oxo-12-epi-LTB4 [mitochondria] + NADP+ [mitochondria]. (No1), encoded by CYP1B1.
- 6,7-dihydro-5-oxo-12-epi-LTB4 + NADP+ -> pmet_HMR_1194_REV in the mitochondria. (reversible) (arm), encoded by CYP1B1 or CYP2U1 or CYP2S1 or CYP3A7-CYP3A51P.
- 2.2694e-06 prot_Q16678 [extracellular] + pmet_HMR_1194_REV [mitochondria] -> 5-oxo-(6E)-12-epi-LTB4 [mitochondria] + H+ [mitochondria] + NADPH [mitochondria]. (reversible) (No1), encoded by CYP1B1.
- 2.2694e-06 prot_Q7Z449 [extracellular] + pmet_HMR_1194_REV [mitochondria] -> 5-oxo-(6E)-12-epi-LTB4 [mitochondria] + H+ [mitochondria] + NADPH [mitochondria]. (reversible) (No2), encoded by CYP2U1.
- 2.2694e-06 prot_Q96SQ9 [extracellular] + pmet_HMR_1194_REV [mitochondria] -> 5-oxo-(6E)-12-epi-LTB4 [mitochondria] + H+ [mitochondria] + NADPH [mitochondria]. (reversible) (No3), encoded by CYP2S1.
- 6,7-dihydro-5-oxo-12-epi-LTB4 + ATP + CoA -> pmet_HMR_1201_REV in the mitochondria. (reversible) (arm), encoded by ACSL4 or ACSL3 or ACSL1.
- 0.0095785 prot_O60488 [extracellular] + pmet_HMR_1201_REV [mitochondria] -> 5-oxo-12(S)-hydroxy-eicosa-(8E,10E,14Z)-trienoyl-CoA [mitochondria] + AMP [mitochondria] + PPi [mitochondria]. (reversible) (No1), encoded by ACSL4.
- 5-oxo-12(S)-hydroxy-eicosa-(8E,10E,14Z)-trienoyl-CoA + AMP + PPi -> pmet_HMR_1201 in the mitochondria. (arm), encoded by ACSL4 or ACSL3 or ACSL1.
- 0.00023148 prot_O60488 [extracellular] + pmet_HMR_1201 [mitochondria] -> 6,7-dihydro-5-oxo-12-epi-LTB4 [mitochondria] + ATP [mitochondria] + CoA [mitochondria]. (No1), encoded by ACSL4.
- 0.00023148 prot_O95573 [extracellular] + pmet_HMR_1201 [mitochondria] -> 6,7-dihydro-5-oxo-12-epi-LTB4 [mitochondria] + ATP [mitochondria] + CoA [mitochondria]. (No2), encoded by ACSL3.
- 0.00023148 prot_P33121 [extracellular] + pmet_HMR_1201 [mitochondria] -> 6,7-dihydro-5-oxo-12-epi-LTB4 [mitochondria] + ATP [mitochondria] + CoA [mitochondria]. (No3), encoded by ACSL1.
- 5-oxo-12(S)-hydroxy-eicosa-(8E,10E,14Z)-trienoyl-CoA + O2 -> pmet_HMR_1204 in the mitochondria. (arm), encoded by ACOX3 or ACOX1.
- 12.8601 prot_O15254 [extracellular] + pmet_HMR_1204 [mitochondria] -> 5-oxo-12(S)-hydroxy-eicosa-(2E,8E,10E,14Z)-tetraenoyl-CoA [mitochondria] + H2O2 [mitochondria]. (No1), encoded by ACOX3.
- 5-oxo-12(S)-hydroxy-eicosa-(2E,8E,10E,14Z)-tetraenoyl-CoA [mitochondria] + H2O [mitochondria] + 4.9017e-08 prot_P30084 [extracellular] + 4.9017e-08 prot_P40939 [extracellular] + 4.9017e-08 prot_Q08426 [extracellular] -> 3(S),12(S)-dihydroxy-5-oxo-eicosa-(8E,10E,14Z)-trienoyl-CoA [mitochondria]. (No1), encoded by HADHA and EHHADH and ECHS1.
- 3(S),12(S)-dihydroxy-5-oxo-eicosa-(8E,10E,14Z)-trienoyl-CoA [mitochondria] + NAD+ [mitochondria] + 1.5288e-07 prot_P40939 [extracellular] + 1.5288e-07 prot_Q16836 [extracellular] + 1.5288e-07 prot_Q99714 [extracellular] -> 3,5-dioxo-12(S)-hydroxy-eicosa-(8E,10E,14Z)-trienoyl-CoA [mitochondria] + H+ [mitochondria] + NADH [mitochondria]. (No1), encoded by HSD17B10 and HADHA and HADH.
- 3,5-dioxo-12(S)-hydroxy-eicosa-(8E,10E,14Z)-trienoyl-CoA [mitochondria] + CoA [mitochondria] + 1.8769e-05 prot_P40939 [extracellular] + 1.8769e-05 prot_P42765 [extracellular] + 1.8769e-05 prot_P55084 [extracellular] -> 3-oxo-10(S)-hydroxy-octadeca-(6E,8E,12Z)-trienoyl-CoA [mitochondria] + acetyl-CoA [mitochondria]. (No1), encoded by HADHA and HADHB and ACAA2.
- 3-oxo-10(S)-hydroxy-octadeca-(6E,8E,12Z)-trienoyl-CoA + H2O -> pmet_HMR_1212 in the mitochondria. (arm), encoded by ACOT7 or ACOT2 or ACOT1.
- 8.4175e-07 prot_O00154 [extracellular] + pmet_HMR_1212 [mitochondria] -> 3-oxo-10(S)-hydroxy-octadeca-(6E,8E,12Z)-trienoate [mitochondria] + CoA [mitochondria] + H+ [mitochondria]. (No1), encoded by ACOT7.
- 8.4175e-07 prot_P49753 [extracellular] + pmet_HMR_1212 [mitochondria] -> 3-oxo-10(S)-hydroxy-octadeca-(6E,8E,12Z)-trienoate [mitochondria] + CoA [mitochondria] + H+ [mitochondria]. (No2), encoded by ACOT2.
- 8.4175e-07 prot_Q86TX2 [extracellular] + pmet_HMR_1212 [mitochondria] -> 3-oxo-10(S)-hydroxy-octadeca-(6E,8E,12Z)-trienoate [mitochondria] + CoA [mitochondria] + H+ [mitochondria]. (No3), encoded by ACOT1.
- 12.8601 prot_Q15067 [extracellular] + pmet_HMR_1204 [mitochondria] -> 5-oxo-12(S)-hydroxy-eicosa-(2E,8E,10E,14Z)-tetraenoyl-CoA [mitochondria] + H2O2 [mitochondria]. (No2), encoded by ACOX1.
- 0.0095785 prot_O95573 [extracellular] + pmet_HMR_1201_REV [mitochondria] -> 5-oxo-12(S)-hydroxy-eicosa-(8E,10E,14Z)-trienoyl-CoA [mitochondria] + AMP [mitochondria] + PPi [mitochondria]. (reversible) (No2), encoded by ACSL3.
- 0.0095785 prot_P33121 [extracellular] + pmet_HMR_1201_REV [mitochondria] -> 5-oxo-12(S)-hydroxy-eicosa-(8E,10E,14Z)-trienoyl-CoA [mitochondria] + AMP [mitochondria] + PPi [mitochondria]. (reversible) (No3), encoded by ACSL1.
- 2.1786e-05 prot_Q7Z449 [extracellular] + pmet_HMR_1194 [mitochondria] -> 6,7-dihydro-5-oxo-12-epi-LTB4 [mitochondria] + NADP+ [mitochondria]. (No2), encoded by CYP2U1.
- 2.1786e-05 prot_Q96SQ9 [extracellular] + pmet_HMR_1194 [mitochondria] -> 6,7-dihydro-5-oxo-12-epi-LTB4 [mitochondria] + NADP+ [mitochondria]. (No3), encoded by CYP2S1.
- 1.1431e-06 prot_P16152 [extracellular] + pmet_HMR_1191_REV [mitochondria] -> 5-oxo-(6E)-12-epi-LTB4 [mitochondria] + H+ [mitochondria] + NADPH [mitochondria]. (reversible) (No2), encoded by CBR1.
- 1.1431e-06 prot_O75828 [extracellular] + pmet_HMR_1191_REV [mitochondria] -> 5-oxo-(6E)-12-epi-LTB4 [mitochondria] + H+ [mitochondria] + NADPH [mitochondria]. (reversible) (No3), encoded by CBR3.
- 1.5518e-06 prot_P16152 [extracellular] + pmet_HMR_1191 [mitochondria] -> 6-trans-12-epi-LTB4 [mitochondria] + NADP+ [mitochondria]. (No2), encoded by CBR1.
- 1.5518e-06 prot_O75828 [extracellular] + pmet_HMR_1191 [mitochondria] -> 6-trans-12-epi-LTB4 [mitochondria] + NADP+ [mitochondria]. (No3), encoded by CBR3.
- 5-oxo-(6E)-12-epi-LTB4 + H+ + NADPH -> pmet_HMR_1192 in the peroxisome. (arm), encoded by DHRS4 or CBR1 or CBR3.
- 1.5518e-06 prot_Q9BTZ2 [extracellular] + pmet_HMR_1192 [peroxisome] -> 6-trans-12-epi-LTB4 [peroxisome] + NADP+ [peroxisome]. (No1), encoded by DHRS4.
- 6-trans-12-epi-LTB4 + NADP+ -> pmet_HMR_1192_REV in the peroxisome. (reversible) (arm), encoded by DHRS4 or CBR1 or CBR3.
- 1.1431e-06 prot_Q9BTZ2 [extracellular] + pmet_HMR_1192_REV [peroxisome] -> 5-oxo-(6E)-12-epi-LTB4 [peroxisome] + H+ [peroxisome] + NADPH [peroxisome]. (reversible) (No1), encoded by DHRS4.
- 5-oxo-(6E)-12-epi-LTB4 + H+ + NADPH -> pmet_HMR_1196 in the peroxisome. (arm), encoded by CYP1B1 or CYP2U1 or CYP2S1 or CYP3A7-CYP3A51P.
- 2.1786e-05 prot_Q16678 [extracellular] + pmet_HMR_1196 [peroxisome] -> 6,7-dihydro-5-oxo-12-epi-LTB4 [peroxisome] + NADP+ [peroxisome]. (No1), encoded by CYP1B1.
- 6,7-dihydro-5-oxo-12-epi-LTB4 + NADP+ -> pmet_HMR_1196_REV in the peroxisome. (reversible) (arm), encoded by CYP1B1 or CYP2U1 or CYP2S1 or CYP3A7-CYP3A51P.
- 2.2694e-06 prot_Q16678 [extracellular] + pmet_HMR_1196_REV [peroxisome] -> 5-oxo-(6E)-12-epi-LTB4 [peroxisome] + H+ [peroxisome] + NADPH [peroxisome]. (reversible) (No1), encoded by CYP1B1.
- 2.2694e-06 prot_Q7Z449 [extracellular] + pmet_HMR_1196_REV [peroxisome] -> 5-oxo-(6E)-12-epi-LTB4 [peroxisome] + H+ [peroxisome] + NADPH [peroxisome]. (reversible) (No2), encoded by CYP2U1.
- 2.2694e-06 prot_Q96SQ9 [extracellular] + pmet_HMR_1196_REV [peroxisome] -> 5-oxo-(6E)-12-epi-LTB4 [peroxisome] + H+ [peroxisome] + NADPH [peroxisome]. (reversible) (No3), encoded by CYP2S1.
- 6,7-dihydro-5-oxo-12-epi-LTB4 + ATP + CoA -> pmet_HMR_1203_REV in the peroxisome. (reversible) (arm), encoded by ACSL4 or ACSL3 or ACSL1.
- 0.0095785 prot_O60488 [extracellular] + pmet_HMR_1203_REV [peroxisome] -> 5-oxo-12(S)-hydroxy-eicosa-(8E,10E,14Z)-trienoyl-CoA [peroxisome] + AMP [peroxisome] + PPi [peroxisome]. (reversible) (No1), encoded by ACSL4.
- 5-oxo-12(S)-hydroxy-eicosa-(8E,10E,14Z)-trienoyl-CoA + AMP + PPi -> pmet_HMR_1203 in the peroxisome. (arm), encoded by ACSL4 or ACSL3 or ACSL1.
- 0.00023148 prot_O60488 [extracellular] + pmet_HMR_1203 [peroxisome] -> 6,7-dihydro-5-oxo-12-epi-LTB4 [peroxisome] + ATP [peroxisome] + CoA [peroxisome]. (No1), encoded by ACSL4.
- 0.00023148 prot_O95573 [extracellular] + pmet_HMR_1203 [peroxisome] -> 6,7-dihydro-5-oxo-12-epi-LTB4 [peroxisome] + ATP [peroxisome] + CoA [peroxisome]. (No2), encoded by ACSL3.
- 0.00023148 prot_P33121 [extracellular] + pmet_HMR_1203 [peroxisome] -> 6,7-dihydro-5-oxo-12-epi-LTB4 [peroxisome] + ATP [peroxisome] + CoA [peroxisome]. (No3), encoded by ACSL1.
- 5-oxo-12(S)-hydroxy-eicosa-(8E,10E,14Z)-trienoyl-CoA + O2 -> pmet_HMR_1205 in the peroxisome. (arm), encoded by ACOX3 or ACOX1.
- 12.8601 prot_O15254 [extracellular] + pmet_HMR_1205 [peroxisome] -> 5-oxo-12(S)-hydroxy-eicosa-(2E,8E,10E,14Z)-tetraenoyl-CoA [peroxisome] + H2O2 [peroxisome]. (No1), encoded by ACOX3.
- 5-oxo-12(S)-hydroxy-eicosa-(2E,8E,10E,14Z)-tetraenoyl-CoA [peroxisome] + H2O [peroxisome] + 1.5288e-07 prot_P40939 [extracellular] + 1.5288e-07 prot_Q08426 [extracellular] + 1.5288e-07 prot_O75521 [extracellular] + 1.5288e-07 prot_P42126 [extracellular] -> 3(S),12(S)-dihydroxy-5-oxo-eicosa-(8E,10E,14Z)-trienoyl-CoA [peroxisome]. (No1), encoded by HADHA and EHHADH and ECI1 and ECI2.
- 3(S),12(S)-dihydroxy-5-oxo-eicosa-(8E,10E,14Z)-trienoyl-CoA [peroxisome] + NAD+ [peroxisome] + 1.5288e-07 prot_Q08426 [extracellular] + 1.5288e-07 prot_P09110 [extracellular] + 1.5288e-07 prot_P51659 [extracellular] -> 3,5-dioxo-12(S)-hydroxy-eicosa-(8E,10E,14Z)-trienoyl-CoA [peroxisome] + H+ [peroxisome] + NADH [peroxisome]. (No1), encoded by ACAA1 and EHHADH and HSD17B4.
- 3,5-dioxo-12(S)-hydroxy-eicosa-(8E,10E,14Z)-trienoyl-CoA [peroxisome] + CoA [peroxisome] + 1.8769e-05 prot_P09110 [extracellular] + 1.8769e-05 prot_Q9ULV0 [extracellular] -> 3-oxo-10(S)-hydroxy-octadeca-(6E,8E,12Z)-trienoyl-CoA [peroxisome] + acetyl-CoA [peroxisome]. (No1), encoded by ACAA1 and MYO5B.
- 3-oxo-10(S)-hydroxy-octadeca-(6E,8E,12Z)-trienoyl-CoA + H2O -> pmet_HMR_1213 in the peroxisome. (arm), encoded by ACOT7 or ACOT2 or ACOT1.
- 8.4175e-07 prot_O00154 [extracellular] + pmet_HMR_1213 [peroxisome] -> 3-oxo-10(S)-hydroxy-octadeca-(6E,8E,12Z)-trienoate [peroxisome] + CoA [peroxisome] + H+ [peroxisome]. (No1), encoded by ACOT7.
- 8.4175e-07 prot_P49753 [extracellular] + pmet_HMR_1213 [peroxisome] -> 3-oxo-10(S)-hydroxy-octadeca-(6E,8E,12Z)-trienoate [peroxisome] + CoA [peroxisome] + H+ [peroxisome]. (No2), encoded by ACOT2.
- 8.4175e-07 prot_Q86TX2 [extracellular] + pmet_HMR_1213 [peroxisome] -> 3-oxo-10(S)-hydroxy-octadeca-(6E,8E,12Z)-trienoate [peroxisome] + CoA [peroxisome] + H+ [peroxisome]. (No3), encoded by ACOT1.
- 12.8601 prot_Q15067 [extracellular] + pmet_HMR_1205 [peroxisome] -> 5-oxo-12(S)-hydroxy-eicosa-(2E,8E,10E,14Z)-tetraenoyl-CoA [peroxisome] + H2O2 [peroxisome]. (No2), encoded by ACOX1.
- 0.0095785 prot_O95573 [extracellular] + pmet_HMR_1203_REV [peroxisome] -> 5-oxo-12(S)-hydroxy-eicosa-(8E,10E,14Z)-trienoyl-CoA [peroxisome] + AMP [peroxisome] + PPi [peroxisome]. (reversible) (No2), encoded by ACSL3.
- 0.0095785 prot_P33121 [extracellular] + pmet_HMR_1203_REV [peroxisome] -> 5-oxo-12(S)-hydroxy-eicosa-(8E,10E,14Z)-trienoyl-CoA [peroxisome] + AMP [peroxisome] + PPi [peroxisome]. (reversible) (No3), encoded by ACSL1.
- 2.1786e-05 prot_Q7Z449 [extracellular] + pmet_HMR_1196 [peroxisome] -> 6,7-dihydro-5-oxo-12-epi-LTB4 [peroxisome] + NADP+ [peroxisome]. (No2), encoded by CYP2U1.
- 2.1786e-05 prot_Q96SQ9 [extracellular] + pmet_HMR_1196 [peroxisome] -> 6,7-dihydro-5-oxo-12-epi-LTB4 [peroxisome] + NADP+ [peroxisome]. (No3), encoded by CYP2S1.
- 1.1431e-06 prot_P16152 [extracellular] + pmet_HMR_1192_REV [peroxisome] -> 5-oxo-(6E)-12-epi-LTB4 [peroxisome] + H+ [peroxisome] + NADPH [peroxisome]. (reversible) (No2), encoded by CBR1.
- 1.1431e-06 prot_O75828 [extracellular] + pmet_HMR_1192_REV [peroxisome] -> 5-oxo-(6E)-12-epi-LTB4 [peroxisome] + H+ [peroxisome] + NADPH [peroxisome]. (reversible) (No3), encoded by CBR3.
- 1.5518e-06 prot_P16152 [extracellular] + pmet_HMR_1192 [peroxisome] -> 6-trans-12-epi-LTB4 [peroxisome] + NADP+ [peroxisome]. (No2), encoded by CBR1.
- 1.5518e-06 prot_O75828 [extracellular] + pmet_HMR_1192 [peroxisome] -> 6-trans-12-epi-LTB4 [peroxisome] + NADP+ [peroxisome]. (No3), encoded by CBR3.
- 5-oxo-(6E)-12-epi-LTB4 + H+ + NADPH -> pmet_HMR_1195 in the endoplasmic reticulum. (arm), encoded by CYP1B1 or CYP2U1 or CYP2S1 or CYP3A7-CYP3A51P.
- 2.1786e-05 prot_Q16678 [extracellular] + pmet_HMR_1195 [endoplasmic reticulum] -> 6,7-dihydro-5-oxo-12-epi-LTB4 [endoplasmic reticulum] + NADP+ [endoplasmic reticulum]. (No1), encoded by CYP1B1.
- 6,7-dihydro-5-oxo-12-epi-LTB4 + NADP+ -> pmet_HMR_1195_REV in the endoplasmic reticulum. (reversible) (arm), encoded by CYP1B1 or CYP2U1 or CYP2S1 or CYP3A7-CYP3A51P.
- 2.2694e-06 prot_Q16678 [extracellular] + pmet_HMR_1195_REV [endoplasmic reticulum] -> 5-oxo-(6E)-12-epi-LTB4 [endoplasmic reticulum] + H+ [endoplasmic reticulum] + NADPH [endoplasmic reticulum]. (reversible) (No1), encoded by CYP1B1.
- 2.2694e-06 prot_Q7Z449 [extracellular] + pmet_HMR_1195_REV [endoplasmic reticulum] -> 5-oxo-(6E)-12-epi-LTB4 [endoplasmic reticulum] + H+ [endoplasmic reticulum] + NADPH [endoplasmic reticulum]. (reversible) (No2), encoded by CYP2U1.
- 2.2694e-06 prot_Q96SQ9 [extracellular] + pmet_HMR_1195_REV [endoplasmic reticulum] -> 5-oxo-(6E)-12-epi-LTB4 [endoplasmic reticulum] + H+ [endoplasmic reticulum] + NADPH [endoplasmic reticulum]. (reversible) (No3), encoded by CYP2S1.
- 6,7-dihydro-5-oxo-12-epi-LTB4 + ATP + CoA -> pmet_HMR_1202_REV in the endoplasmic reticulum. (reversible) (arm), encoded by ACSL4 or ACSL3 or ACSL1.
- 0.0095785 prot_O60488 [extracellular] + pmet_HMR_1202_REV [endoplasmic reticulum] -> 5-oxo-12(S)-hydroxy-eicosa-(8E,10E,14Z)-trienoyl-CoA [endoplasmic reticulum] + AMP [endoplasmic reticulum] + PPi [endoplasmic reticulum]. (reversible) (No1), encoded by ACSL4.
- 5-oxo-12(S)-hydroxy-eicosa-(8E,10E,14Z)-trienoyl-CoA + AMP + PPi -> pmet_HMR_1202 in the endoplasmic reticulum. (arm), encoded by ACSL4 or ACSL3 or ACSL1.
- 0.00023148 prot_O60488 [extracellular] + pmet_HMR_1202 [endoplasmic reticulum] -> 6,7-dihydro-5-oxo-12-epi-LTB4 [endoplasmic reticulum] + ATP [endoplasmic reticulum] + CoA [endoplasmic reticulum]. (No1), encoded by ACSL4.
- 0.00023148 prot_O95573 [extracellular] + pmet_HMR_1202 [endoplasmic reticulum] -> 6,7-dihydro-5-oxo-12-epi-LTB4 [endoplasmic reticulum] + ATP [endoplasmic reticulum] + CoA [endoplasmic reticulum]. (No2), encoded by ACSL3.
- 0.00023148 prot_P33121 [extracellular] + pmet_HMR_1202 [endoplasmic reticulum] -> 6,7-dihydro-5-oxo-12-epi-LTB4 [endoplasmic reticulum] + ATP [endoplasmic reticulum] + CoA [endoplasmic reticulum]. (No3), encoded by ACSL1.
- 0.0095785 prot_O95573 [extracellular] + pmet_HMR_1202_REV [endoplasmic reticulum] -> 5-oxo-12(S)-hydroxy-eicosa-(8E,10E,14Z)-trienoyl-CoA [endoplasmic reticulum] + AMP [endoplasmic reticulum] + PPi [endoplasmic reticulum]. (reversible) (No2), encoded by ACSL3.
- 0.0095785 prot_P33121 [extracellular] + pmet_HMR_1202_REV [endoplasmic reticulum] -> 5-oxo-12(S)-hydroxy-eicosa-(8E,10E,14Z)-trienoyl-CoA [endoplasmic reticulum] + AMP [endoplasmic reticulum] + PPi [endoplasmic reticulum]. (reversible) (No3), encoded by ACSL1.
- 2.1786e-05 prot_Q7Z449 [extracellular] + pmet_HMR_1195 [endoplasmic reticulum] -> 6,7-dihydro-5-oxo-12-epi-LTB4 [endoplasmic reticulum] + NADP+ [endoplasmic reticulum]. (No2), encoded by CYP2U1.
- 2.1786e-05 prot_Q96SQ9 [extracellular] + pmet_HMR_1195 [endoplasmic reticulum] -> 6,7-dihydro-5-oxo-12-epi-LTB4 [endoplasmic reticulum] + NADP+ [endoplasmic reticulum]. (No3), encoded by CYP2S1.
- 10,11-dihydro-LTB4-CoA + AMP + PPi -> pmet_HMR_1265 in the endoplasmic reticulum. (arm), encoded by ACSL4 or ACSL3 or ACSL1.
- 0.00023148 prot_O60488 [extracellular] + pmet_HMR_1265 [endoplasmic reticulum] -> 10,11-dihydro-LTB4 [endoplasmic reticulum] + ATP [endoplasmic reticulum] + CoA [endoplasmic reticulum]. (No1), encoded by ACSL4.
- 10,11-dihydro-LTB4 + ATP + CoA -> pmet_HMR_1265_REV in the endoplasmic reticulum. (reversible) (arm), encoded by ACSL4 or ACSL3 or ACSL1.
- 0.0095785 prot_O60488 [extracellular] + pmet_HMR_1265_REV [endoplasmic reticulum] -> 10,11-dihydro-LTB4-CoA [endoplasmic reticulum] + AMP [endoplasmic reticulum] + PPi [endoplasmic reticulum]. (reversible) (No1), encoded by ACSL4.
- 0.0095785 prot_O95573 [extracellular] + pmet_HMR_1265_REV [endoplasmic reticulum] -> 10,11-dihydro-LTB4-CoA [endoplasmic reticulum] + AMP [endoplasmic reticulum] + PPi [endoplasmic reticulum]. (reversible) (No2), encoded by ACSL3.
- 0.0095785 prot_P33121 [extracellular] + pmet_HMR_1265_REV [endoplasmic reticulum] -> 10,11-dihydro-LTB4-CoA [endoplasmic reticulum] + AMP [endoplasmic reticulum] + PPi [endoplasmic reticulum]. (reversible) (No3), encoded by ACSL1.
- 0.00023148 prot_O95573 [extracellular] + pmet_HMR_1265 [endoplasmic reticulum] -> 10,11-dihydro-LTB4 [endoplasmic reticulum] + ATP [endoplasmic reticulum] + CoA [endoplasmic reticulum]. (No2), encoded by ACSL3.
- 0.00023148 prot_P33121 [extracellular] + pmet_HMR_1265 [endoplasmic reticulum] -> 10,11-dihydro-LTB4 [endoplasmic reticulum] + ATP [endoplasmic reticulum] + CoA [endoplasmic reticulum]. (No3), encoded by ACSL1.